Gut microbiome atlas model msp_1793: Reactions with no subsystem (part 2 of 2)
Organism: Prevotella denticola (metagenomic species pangenome msp_1793)
442 reactions.

229. Acyl-[acyl-carrier protein]:NADP+ oxidoreductase (A-specific), EC 1.3.1.10, 1.3.1.39
   NADPH + H+ + trans-2,3-Dehydroacyl-[acyl-carrier protein] => NADP + Acyl-[acyl-carrier protein]  (cytosol)

230. NADH:ubiquinone oxidoreductase, EC 1.6.5.3
   NADH + H+ + Q => NAD + QH2  (cytosol)

231. rxn06285, EC 2.1.1.72
   S-Adenosyl-L-methionine + DNA adenine => S-Adenosyl-homocysteine + H+ + DNA 6-methylaminopurine  (cytosol)

232. tRNA-uridine uracilmutase, EC 5.4.99.12
   tRNA uridine => tRNA pseudouridine  (cytosol)

233. alpha-L-fucoside fucohydrolase, EC 3.2.1.51
   H2O + alpha-L-Fucoside => Alcohol + L-Fucose  (cytosol)

234. ADP-D-ribosyl-[dinitrogen reductase] ADPribosylhydrolase, EC 3.2.2.24
   H2O + ADP-D-ribosyl-[dinitrogen reductase] <=> ADP-D-ribose + [Dinitrogen reductase]  (cytosol)

235. rxn06394, EC 3.2.1.18
   H2O + GM3 => Neu5Ac + LacCer  (cytosol)

236. tRNA-guanine:queuine tRNA-ribosyltransferase, EC 2.4.2.29
   Base Q + tRNA guanine => H+ + Guanine + tRNA queuine  (cytosol)

237. NADH:protein-disulfide oxidoreductase, EC 1.8.1.8
   NAD + Protein dithiol => NADH + H+ + Protein disulfide  (cytosol)

238. NADPH:protein-disulfide oxidoreductase, EC 1.8.1.8
   NADP + Protein dithiol <=> NADPH + H+ + Protein disulfide  (cytosol)

239. S-(2-Hydroxyacyl)glutathione hydrolase, EC 3.1.2.6
   H2O + S-(2-Hydroxyacyl)glutathione => GSH + 2-Hydroxy carboxylate  (cytosol)

240. arsenate reductase, EC 1.20.4.1
   2 GSH + 2 H+ + Arsenate <=> H2O + Oxidized glutathione + Arsenite  (cytosol)

241. Aminoacyl-tRNA aminoacylhydrolase, EC 3.1.1.29
   H2O + N-Substituted aminoacyl-tRNA => H+ + tRNA + N-Substituted amino acid  (cytosol)

242. Digalactosyl-diacylglycerol galactohydrolase, EC 3.2.1.22
   H2O + DGDG => Galactose + MGDG  (cytosol)

243. Biotin:apo-[acetyl-CoA:carbondioxide ligase (ADP-forming)] ligase, EC 6.3.4.15
   ATP + H+ + BIOT + Apo-[acetyl-CoA carboxylase] => PPi + AMP + Holo-[acetyl-CoA carboxylase]  (cytosol)

244. rxn06760, EC 3.2.1.18
   H2O + GD1a => Neu5Ac + GM1  (cytosol)

245. D-Galactosyl-N-acetyl-D-galactosaminyl-(N-acetylneuraminyl)-D-, EC 3.2.1.23
   H2O + GM1 => Galactose + GM2  (cytosol)

246. rxn06752, EC 3.2.1.18
   H2O + GM2 => Neu5Ac + GA2  (cytosol)

247. Formate acetyltransferase-glycine, EC 1.97.1.4
   S-Adenosyl-L-methionine + Dihydroflavodoxin + [Formate C-acetyltransferase]-glycine <=> L-Methionine + 5'-Deoxyadenosine + Flavodoxin semiquinone + [Formate C-acetyltransferase]-glycin-2-yl radical  (cytosol)

248. L-methionine:thioredoxin-disulfide S-oxidoreductase, EC 1.8.4.11, 1.8.4.13
   H2O + L-Methionine + trdox <=> trdrd + L-Methionine (S)-S-oxide  (cytosol)

249. cysteine synthase (Thiosulfate), EC 4.2.99.8, 2.5.1.47, 2.5.1.49
   H2S2O3 + O-Acetyl-L-serine + trdrd => Acetate + Sulfite + L-Cysteine + trdox  (cytosol)

250. peptide-L-methionine:thioredoxin-disulfide S-oxidoreductase, EC 1.8.4.11
   H2O + trdox + Peptide-L-methionine <=> trdrd + Peptide-L-methionine (S)-S-oxide  (cytosol)

251. 2'-Deoxyribonucleoside diphosphate:oxidized-thioredoxin, EC 1.17.4.1
   trdrd + Ribonucleoside diphosphate => H2O + 2'-Deoxyribonucleoside diphosphate + trdox  (cytosol)

252. peptide-methionine:thioredoxin-disulfide S-oxidoreductase, EC 1.8.4.12
   H2O + trdox + Peptide-L-methionine <=> trdrd + Peptide-L-methionine (R)-S-oxide  (cytosol)

253. 2'-Deoxyribonucleoside triphosphate:oxydized-thioredoxin, EC 1.17.4.2
   Ribonucleoside triphosphate + trdrd => H2O + 2'-Deoxyribonucleoside triphosphate + trdox  (cytosol)

254. L-methionine:thioredoxin-disulfide S-oxidoreductase [L-methionine, EC 1.8.4.14
   H2O + L-Methionine + trdox <=> trdrd + L-Methionine (R)-S-oxide  (cytosol)

255. Cyanoglycoside glucohydrolase, EC 3.2.1.21
   H2O + Cyanoglycoside => D-Glucose + Cyanohydrin  (cytosol)

256. Formyl-L-methionyl peptide amidohydrolase, EC 3.5.1.88
   H2O + Formyl-L-methionyl peptide <=> Formate + H+ + Methionyl peptide  (cytosol)

257. rubredoxin:superoxide oxidoreductase, EC 1.15.1.2
   2 H+ + O2- + Reduced rubredoxin <=> H2O2 + Oxidized rubredoxin  (cytosol)

258. rxn07056, EC 3.5.1.1, 3.5.1.2, 3.5.1.3, 3.5.1.4, 3.5.1.5, 3.5.1.6, 3.5.1.12, 3.5.1.19, 3.5.1.20, 3.5.1.29, 3.5.1.30, 3.5.1.35, 3.5.1.38, 3.5.1.42, 3.5.1.43, 3.5.1.44
   H2O + Amide => NH3 + Carboxylic acid  (cytosol)

259. rxn07059, EC 3.5.3.5, 3.5.3.6, 3.5.3.9, 3.5.3.12, 3.5.3.13
   NH3 + Amide => H2O + H+ + Amidines  (cytosol)

260. NADH:quinone oxidoreductase, EC 1.6.5.2
   NADH + H+ + Chinone => NAD + Quinol  (cytosol)

261. protein N6-(octanoyl)lysine:sulfur sulfurtransferase, EC 2.8.1.8
   2 S-Adenosyl-L-methionine + 2 H2S + Protein N6-(octanoyl)lysine => 2 L-Methionine + 2 5'-Deoxyadenosine + Protein N6-(lipoyl)lysine  (cytosol)

262. rxn07846, EC 4.6.1.-
   2 GTP <=> 2 PPi + cdiGMP  (cytosol)

263. 3-oxoacyl-[acyl-carrier-protein] reductase (n-C4:0), EC 1.1.1.100
   NADPH + H+ + Acetoacetyl-ACP => NADP + (R)-3-Hydroxyacyl-[acyl-carrier protein]  (cytosol)

264. 3-oxoacyl-[acyl-carrier-protein] synthase (n-C12:1), EC 2.3.1.41
   H+ + Malonyl-acyl-carrierprotein- + cis-dec-3-enoyl-[acyl-carrier protein] => CO2 + ACP + 3-oxo-cis-dodec-5-enoyl-[acyl-carrier protein]  (cytosol)

265. 1-tetradec-7-enoyl-sn-glycerol 3-phosphate O-acyltransferase (n-C14:1), EC 2.3.1.51
   Tetradecenoyl-ACP + 1-tetradec-7-enoyl-sn-glycerol 3-phosphate <=> ACP + 1,2-ditetradec-7-enoyl-sn-glycerol 3-phosphate  (cytosol)

266. 1-octadec-7-enoyl-sn-glycerol 3-phosphate O-acyltransferase (n-C18:1), EC 2.3.1.51
   Octadecenoyl-ACP + 1-octadec-11-enoyl-sn-glycerol 3-phosphate <=> ACP + 1,2-dioctadec-11-enoyl-sn-glycerol 3-phosphate  (cytosol)

267. b-ketoacyl synthetase (Iso-C13:0), EC 2.3.1.41
   6 NADPH + 9 H+ + 3 Malonyl-acyl-carrierprotein- + Iso-C7:0 ACP <=> 3 H2O + 6 NADP + 3 CO2 + 3 ACP + Iso-C13:0 ACP  (cytosol)

268. b-ketoacyl synthetase (Iso-C14:0), EC 2.3.1.41
   8 NADPH + 12 H+ + 4 Malonyl-acyl-carrierprotein- + Iso-C6:0 ACP <=> 4 H2O + 8 NADP + 4 CO2 + 4 ACP + Iso-C14:0 ACP  (cytosol)

269. b-ketoacyl synthetase (Iso-C15:0), EC 2.3.1.41
   8 NADPH + 12 H+ + 4 Malonyl-acyl-carrierprotein- + Iso-C7:0 ACP <=> 4 H2O + 8 NADP + 4 CO2 + 4 ACP + iso-C15:0 ACP  (cytosol)

270. b-ketoacyl synthetase (C15:0), EC 2.3.1.41
   10 NADPH + 15 H+ + 5 Malonyl-acyl-carrierprotein- + Fatty Acid (n-C5:0 ACP) <=> 5 H2O + 10 NADP + 5 CO2 + 5 ACP + pentadecanoyl-ACP (n-C15:0ACP)  (cytosol)

271. b-ketoacyl synthetase (Iso-C16:0), EC 2.3.1.41
   10 NADPH + 15 H+ + 5 Malonyl-acyl-carrierprotein- + Iso-C6:0 ACP <=> 5 H2O + 10 NADP + 5 CO2 + 5 ACP + Iso-C16:0 ACP  (cytosol)

272. b-ketoacyl synthetase (Iso-C17:0), EC 2.3.1.41
   10 NADPH + 15 H+ + 5 Malonyl-acyl-carrierprotein- + Iso-C7:0 ACP <=> 5 H2O + 10 NADP + 5 CO2 + 5 ACP + Iso-C17:0 ACP  (cytosol)

273. b-ketoacyl synthetase (C17:0), EC 2.3.1.41
   12 NADPH + 18 H+ + 6 Malonyl-acyl-carrierprotein- + Fatty Acid (n-C5:0 ACP) <=> 6 H2O + 12 NADP + 6 CO2 + 6 ACP + heptadecanoyl-ACP (n-C17:0ACP)  (cytosol)

274. 3-oxoacyl-[acyl-carrier-protein] reductase (n-C12:1), EC 1.1.1.100
   NADPH + H+ + 3-oxo-cis-dodec-5-enoyl-[acyl-carrier protein] => NADP + (R)-3-hydroxy-cis-dodec-5-enoyl-[acyl-carrier protein]  (cytosol)

275. 3-oxoacyl-[acyl-carrier-protein] synthase (n-C18:0), EC 2.3.1.41
   H+ + Malonyl-acyl-carrierprotein- + Palmitoyl-ACP => CO2 + ACP + 3-Oxooctadecanoyl-[acyl-carrier protein]  (cytosol)

276. 3-oxoacyl-[acyl-carrier-protein] reductase (n-C18:0), EC 1.1.1.100
   NADPH + H+ + 3-Oxooctadecanoyl-[acyl-carrier protein] => NADP + R-3-Hydroxyoctadecanoyl-acyl-carrierprotein-  (cytosol)

277. 1-tetradecanoyl-sn-glycerol 3-phosphate O-acyltransferase (n-C12:0), EC 2.3.1.51
   Dodecanoyl-ACP + 1-dodecanoyl-sn-glycerol 3-phosphate => ACP + 1,2-didodecanoyl-sn-glycerol 3-phosphate  (cytosol)

278. 1-tetradecanoyl-sn-glycerol 3-phosphate O-acyltransferase (n-C14:0), EC 2.3.1.51
   Myristoyl-ACP + 1-tetradecanoyl-sn-glycerol 3-phosphate => ACP + 1,2-ditetradecanoyl-sn-glycerol 3-phosphate  (cytosol)

279. 1-hexadecanoyl-sn-glycerol 3-phosphate O-acyltransferase (n-C16:0), EC 2.3.1.51
   Palmitoyl-ACP + 1-hexadecanoyl-sn-glycerol 3-phosphate => ACP + 1,2-dihexadecanoyl-sn-glycerol 3-phosphate  (cytosol)

280. diacylglycerol kinase (n-C12:0), EC 2.7.1.107
   ATP + 1,2-Diacyl-sn-glycerol didodecanoyl => ADP + 1,2-didodecanoyl-sn-glycerol 3-phosphate  (cytosol)

281. diacylglycerol kinase (n-C14:0), EC 2.7.1.107
   ATP + 1,2-Diacyl-sn-glycerol ditetradecanoyl => ADP + 1,2-ditetradecanoyl-sn-glycerol 3-phosphate  (cytosol)

282. diacylglycerol kinase (n-C14:1), EC 2.7.1.107
   ATP + 1,2-Diacyl-sn-glycerol ditetradec-7-enoyl => ADP + 1,2-ditetradec-7-enoyl-sn-glycerol 3-phosphate  (cytosol)

283. diacylglycerol kinase (n-C16:0), EC 2.7.1.107
   ATP + 1,2-Diacyl-sn-glycerol dihexadecanoyl => ADP + 1,2-dihexadecanoyl-sn-glycerol 3-phosphate  (cytosol)

284. diacylglycerol kinase (n-C16:1), EC 2.7.1.107
   ATP + 1,2-Diacyl-sn-glycerol dihexadec-9-enoyl => ADP + 1,2-dihexadec-9-enoyl-sn-glycerol 3-phosphate  (cytosol)

285. diacylglycerol kinase (n-C18:0), EC 2.7.1.107
   ATP + 1,2-Diacyl-sn-glycerol dioctadecanoyl => ADP + 1,2-dioctadecanoyl-sn-glycerol 3-phosphate  (cytosol)

286. diacylglycerol kinase (n-C18:1), EC 2.7.1.107
   ATP + 1,2-Diacyl-sn-glycerol dioctadec-11-enoyl => ADP + 1,2-dioctadec-11-enoyl-sn-glycerol 3-phosphate  (cytosol)

287. enoyl-[acyl-carrier-protein] reductase (NADH) (n-C12:1), EC 1.3.1.9
   NADH + H+ + trans-3-cis-5-dodecenoyl-[acyl-carrier protein] => NAD + cis-dodec-5-enoyl-[acyl-carrier protein]  (cytosol)

288. 3-oxoacyl-[acyl-carrier-protein] synthase (n-C14:1), EC 2.3.1.41
   H+ + Malonyl-acyl-carrierprotein- + cis-dodec-5-enoyl-[acyl-carrier protein] => CO2 + ACP + 3-oxo-cis-myristol-7-eoyl-[acyl-carrier protein]  (cytosol)

289. 3-oxoacyl-[acyl-carrier-protein] reductase (n-C14:1), EC 1.1.1.100
   NADPH + H+ + 3-oxo-cis-myristol-7-eoyl-[acyl-carrier protein] => NADP + (R)-3-hydroxy-cis-myristol-7-eoyl-[acyl-carrier protein]  (cytosol)

290. enoyl-[acyl-carrier-protein] reductase (NADPH) (n-C12:1), EC 1.3.1.10
   NADPH + H+ + trans-3-cis-5-dodecenoyl-[acyl-carrier protein] => NADP + cis-dodec-5-enoyl-[acyl-carrier protein]  (cytosol)

291. enoyl-[acyl-carrier-protein] reductase (NADH) (n-C14:1), EC 1.3.1.9
   NADH + H+ + trans-3-cis-7-myristoleoyl-[acyl-carrier protein] => NAD + Tetradecenoyl-ACP  (cytosol)

292. 3-oxoacyl-[acyl-carrier-protein] synthase (n-C16:1), EC 2.3.1.41
   H+ + Malonyl-acyl-carrierprotein- + Tetradecenoyl-ACP => CO2 + ACP + 3-oxo-cis-palm-9-eoyl-[acyl-carrier protein]  (cytosol)

293. 3-oxoacyl-[acyl-carrier-protein] reductase (n-C16:1), EC 1.1.1.100
   NADPH + H+ + 3-oxo-cis-palm-9-eoyl-[acyl-carrier protein] => NADP + (R)-3-hydroxy-cis-palm-9-eoyl-[acyl-carrier protein]  (cytosol)

294. enoyl-[acyl-carrier-protein] reductase (NADPH) (n-C14:1), EC 1.3.1.10
   NADPH + H+ + trans-3-cis-7-myristoleoyl-[acyl-carrier protein] => NADP + Tetradecenoyl-ACP  (cytosol)

295. enoyl-[acyl-carrier-protein] reductase (NADH) (n-C16:1), EC 1.3.1.9
   NADH + H+ + trans-3-cis-9-palmitoleoyl-[acyl-carrier protein] => NAD + Hexadecenoyl-ACP  (cytosol)

296. 3-oxoacyl-[acyl-carrier-protein] synthase (n-C18:1), EC 2.3.1.41
   H+ + Malonyl-acyl-carrierprotein- + Hexadecenoyl-ACP => CO2 + ACP + 3-oxo-cis-vacc-11-enoyl-[acyl-carrier protein]  (cytosol)

297. 3-oxoacyl-[acyl-carrier-protein] reductase (n-C18:1), EC 1.1.1.100
   NADPH + H+ + 3-oxo-cis-vacc-11-enoyl-[acyl-carrier protein] => NADP + (R)-3-hydroxy-cis-vacc-11-enoyl-[acyl-carrier protein]  (cytosol)

298. 1-hexadec-7-enoyl-sn-glycerol 3-phosphate O-acyltransferase (n-C16:1), EC 2.3.1.51
   Hexadecenoyl-ACP + 1-hexadec-9-enoyl-sn-glycerol 3-phosphate => ACP + 1,2-dihexadec-9-enoyl-sn-glycerol 3-phosphate  (cytosol)

299. enoyl-[acyl-carrier-protein] reductase (NADPH) (n-C16:1), EC 1.3.1.10
   NADPH + H+ + trans-3-cis-9-palmitoleoyl-[acyl-carrier protein] => NADP + Hexadecenoyl-ACP  (cytosol)

300. enoyl-[acyl-carrier-protein] reductase (NADH) (n-C18:0), EC 1.3.1.9
   NADH + H+ + trans-octadec-2-enoyl-[acyl-carrier protein] => NAD + Octadecanoyl-ACP  (cytosol)

301. 1-octadecanoyl-sn-glycerol 3-phosphate O-acyltransferase (n-C18:0), EC 2.3.1.51
   Octadecanoyl-ACP + 1-octadecanoyl-sn-glycerol 3-phosphate => ACP + 1,2-dioctadecanoyl-sn-glycerol 3-phosphate  (cytosol)

302. enoyl-[acyl-carrier-protein] reductase (NADPH) (n-C18:0), EC 1.3.1.10
   NADPH + H+ + trans-octadec-2-enoyl-[acyl-carrier protein] => NADP + Octadecanoyl-ACP  (cytosol)

303. enoyl-[acyl-carrier-protein] reductase (NADH) (n-C18:1), EC 1.3.1.9
   NADH + H+ + trans-3-cis-11-vacceoyl-[acyl-carrier protein] => NAD + Octadecenoyl-ACP  (cytosol)

304. enoyl-[acyl-carrier-protein] reductase (NADPH) (n-C18:1), EC 1.3.1.10
   NADPH + H+ + trans-3-cis-11-vacceoyl-[acyl-carrier protein] => NADP + Octadecenoyl-ACP  (cytosol)

305. fatty-acid-CoA ligase (decanoate transport via vectoral Co-A coupling), EC 6.2.1.3
   ATP + CoA + H+ + Decanoate => PPi + AMP + Decanoyl-CoA  (cytosol)

306. fatty-acid-CoA ligase (hexanoate transport via vectoral Co-A coupling), EC 6.2.1.3
   ATP + CoA + H+ + Hexanoate => PPi + AMP + Hexanoyl-CoA  (cytosol)

307. fatty-acid-CoA ligase (octanoate transport via vectoral Co-A coupling), EC 6.2.1.3
   ATP + CoA + H+ + octanoate => PPi + AMP + Octanoyl-CoA  (cytosol)

308. Glycerophosphodiester phosphodiesterase (Glycerophosphoserine), EC 3.1.4.46
   H2O + Glycerophosphoserine => L-Serine + Glycerol-3-phosphate  (cytosol)

309. Lysophospholipase L1 (2-acylglycerophosphotidate, n-C12:0) (periplasm), EC 3.1.1.5
   H2O + 1-dodecanoyl-sn-glycerol 3-phosphate => H+ + Glycerol-3-phosphate + ddca  (cytosol)

310. fatty-acid-CoA ligase (dodecanoate transport via vectoral Co-A coupling), EC 6.2.1.3
   ATP + CoA + H+ + ddca => PPi + AMP + Lauroyl-CoA  (cytosol)

311. Lysophospholipase L1 (2-acylglycerophosphotidate, n-C14:0) (periplasm), EC 3.1.1.5
   H2O + 1-tetradecanoyl-sn-glycerol 3-phosphate => H+ + Glycerol-3-phosphate + Myristic acid  (cytosol)

312. Lysophospholipase L1 (2-acylglycerophosphotidate, n-C14:1) (periplasm), EC 3.1.1.5
   H2O + 1-tetradec-7-enoyl-sn-glycerol 3-phosphate => H+ + Glycerol-3-phosphate + tetradecenoate  (cytosol)

313. fatty-acid-CoA ligase (tetradecenoate transport via vectoral Co-A coupling), EC 6.2.1.3
   ATP + CoA + H+ + tetradecenoate => PPi + AMP + Tetradecenoyl-CoA  (cytosol)

314. Lysophospholipase L1 (2-acylglycerophosphotidate, n-C16:0) (periplasm), EC 3.1.1.5
   H2O + 1-hexadecanoyl-sn-glycerol 3-phosphate => H+ + Glycerol-3-phosphate + Palmitate  (cytosol)

315. Lysophospholipase L1 (2-acylglycerophosphotidate, n-C16:1) (periplasm), EC 3.1.1.5
   H2O + 1-hexadec-9-enoyl-sn-glycerol 3-phosphate => H+ + Glycerol-3-phosphate + hexadecenoate  (cytosol)

316. Lysophospholipase L1 (2-acylglycerophosphotidate, n-C18:0) (periplasm), EC 3.1.1.5
   H2O + 1-octadecanoyl-sn-glycerol 3-phosphate => H+ + Glycerol-3-phosphate + ocdca  (cytosol)

317. Lysophospholipase L1 (2-acylglycerophosphotidate, n-C18:1) (periplasm), EC 3.1.1.5
   H2O + 1-octadec-11-enoyl-sn-glycerol 3-phosphate => H+ + Glycerol-3-phosphate + octadecenoate  (cytosol)

318. Lysophospholipase L1 (2-acylglycerophosphoethanolamine, n-C12:0) (periplasm), EC 3.1.1.5
   H2O + 1-Acyl-sn-glycero-3-phosphoethanolamine dodecanoyl => H+ + Glycerophosphoethanolamine + ddca  (cytosol)

319. Lysophospholipase L1 (2-acylglycerophosphoethanolamine, n-C14:0) (periplasm), EC 3.1.1.5
   H2O + 1-Acyl-sn-glycero-3-phosphoethanolamine tetradecanoyl => H+ + Glycerophosphoethanolamine + Myristic acid  (cytosol)

320. Lysophospholipase L1 (2-acylglycerophosphoethanolamine, n-C14:1) (periplasm), EC 3.1.1.5
   H2O + 1-Acyl-sn-glycero-3-phosphoethanolamine tetradec-7-enoyl => H+ + Glycerophosphoethanolamine + tetradecenoate  (cytosol)

321. Lysophospholipase L1 (2-acylglycerophosphoethanolamine, n-C16:0) (periplasm), EC 3.1.1.5
   H2O + 1-Acyl-sn-glycero-3-phosphoethanolamine hexadecanoyl => H+ + Palmitate + Glycerophosphoethanolamine  (cytosol)

322. Lysophospholipase L1 (2-acylglycerophosphoethanolamine, n-C16:1) (periplasm), EC 3.1.1.5
   H2O + 1-Acyl-sn-glycero-3-phosphoethanolamine hexadec-9-enoyl => H+ + Glycerophosphoethanolamine + hexadecenoate  (cytosol)

323. Lysophospholipase L1 (2-acylglycerophosphoethanolamine, n-C18:0) (periplasm), EC 3.1.1.5
   H2O + H+ + L-2-Lysophosphatidylethanolamine => Glycerophosphoethanolamine + ocdca  (cytosol)

324. Lysophospholipase L1 (2-acylglycerophosphoethanolamine, n-C18:1) (periplasm), EC 3.1.1.5
   H2O + L-2-Lysophosphatidylethanolamine => H+ + Glycerophosphoethanolamine + octadecenoate  (cytosol)

325. Lysophospholipase L1 (2-acylglycerophosphoglycerol, n-C12:0) (periplasm), EC 3.1.1.5
   H2O + 1-Acyl-sn-glycero-3-phosphoglycerol dodecanoyl => H+ + ddca + Glycerophosphoglycerol  (cytosol)

326. Glycerophosphodiester phosphodiesterase (Glycerophosphoglycerol), EC 3.1.4.46
   H2O + Glycerophosphoglycerol => Glycerol-3-phosphate + Glycerol  (cytosol)

327. Lysophospholipase L1 (2-acylglycerophosphoglycerol, n-C14:0) (periplasm), EC 3.1.1.5
   H2O + 1-Acyl-sn-glycero-3-phosphoglycerol tetradecanoyl => H+ + Glycerophosphoglycerol + Myristic acid  (cytosol)

328. Lysophospholipase L1 (2-acylglycerophosphoglycerol, n-C14:1) (periplasm), EC 3.1.1.5
   H2O + 1-Acyl-sn-glycero-3-phosphoglycerol tetradec-7-enoyl => H+ + Glycerophosphoglycerol + tetradecenoate  (cytosol)

329. Lysophospholipase L1 (2-acylglycerophosphoglycerol, n-C16:0) (periplasm), EC 3.1.1.5
   H2O + 1-Acyl-sn-glycero-3-phosphoglycerol hexadecanoyl => H+ + Palmitate + Glycerophosphoglycerol  (cytosol)

330. Lysophospholipase L1 (2-acylglycerophosphoglycerol, n-C16:1) (periplasm), EC 3.1.1.5
   H2O + 1-Acyl-sn-glycero-3-phosphoglycerol hexadec-9-enoyl => H+ + Glycerophosphoglycerol + hexadecenoate  (cytosol)

331. Lysophospholipase L1 (2-acylglycerophosphoglycerol, n-C18:0) (periplasm), EC 3.1.1.5
   H2O + 1-Acyl-sn-glycero-3-phosphoglycerol octadecanoyl => H+ + ocdca + Glycerophosphoglycerol  (cytosol)

332. Lysophospholipase L1 (2-acylglycerophosphoglycerol, n-C18:1) (periplasm), EC 3.1.1.5
   H2O + 1-Acyl-sn-glycero-3-phosphoglycerol octadec-11-enoyl => H+ + Glycerophosphoglycerol + octadecenoate  (cytosol)

333. Lysophospholipase L2 (2-acylglycerophosphotidate, n-C12:0), EC 3.1.1.5
   H2O + 2-dodecanoyl-sn-glycerol 3-phosphate => H+ + Glycerol-3-phosphate + ddca  (cytosol)

334. Lysophospholipase L2 (2-acylglycerophosphotidate, n-C14:0), EC 3.1.1.5
   H2O + 2-tetradecanoyl-sn-glycerol 3-phosphate => H+ + Glycerol-3-phosphate + Myristic acid  (cytosol)

335. Lysophospholipase L2 (2-acylglycerophosphotidate, n-C14:1), EC 3.1.1.5
   H2O + 2-tetradec-7-enoyl-sn-glycerol 3-phosphate => H+ + Glycerol-3-phosphate + tetradecenoate  (cytosol)

336. Lysophospholipase L2 (2-acylglycerophosphotidate, n-C16:0), EC 3.1.1.5
   H2O + 2-hexadecanoyl-sn-glycerol 3-phosphate => H+ + Glycerol-3-phosphate + Palmitate  (cytosol)

337. Lysophospholipase L2 (2-acylglycerophosphotidate, n-C16:1), EC 3.1.1.5
   H2O + 2-hexadec-9-enoyl-sn-glycerol 3-phosphate => H+ + Glycerol-3-phosphate + hexadecenoate  (cytosol)

338. Lysophospholipase L2 (2-acylglycerophosphotidate, n-C18:0), EC 3.1.1.5
   H2O + 2-octadecanoyl-sn-glycerol 3-phosphate => H+ + Glycerol-3-phosphate + ocdca  (cytosol)

339. Lysophospholipase L2 (2-acylglycerophosphotidate, n-C18:1), EC 3.1.1.5
   H2O + 2-octadec-11-enoyl-sn-glycerol 3-phosphate => H+ + Glycerol-3-phosphate + octadecenoate  (cytosol)

340. Lysophospholipase L2 (2-acylglycerophosphoethanolamine, n-C12:0), EC 3.1.1.5
   H2O + 2-Acyl-sn-glycero-3-phosphoethanolamine dodecanoyl => H+ + Glycerophosphoethanolamine + ddca  (cytosol)

341. Lysophospholipase L2 (2-acylglycerophosphoethanolamine, n-C14:0), EC 3.1.1.5
   H2O + 2-Acyl-sn-glycero-3-phosphoethanolamine tetradecanoyl => H+ + Glycerophosphoethanolamine + Myristic acid  (cytosol)

342. Lysophospholipase L2 (2-acylglycerophosphoethanolamine, n-C14:1), EC 3.1.1.5
   H2O + 2-Acyl-sn-glycero-3-phosphoethanolamine tetradec-7-enoyl => H+ + Glycerophosphoethanolamine + tetradecenoate  (cytosol)

343. Lysophospholipase L2 (2-acylglycerophosphoethanolamine, n-C16:0), EC 3.1.1.5
   H2O + 2-Acyl-sn-glycero-3-phosphoethanolamine (n-C16:0) => H+ + Palmitate + Glycerophosphoethanolamine  (cytosol)

344. Lysophospholipase L2 (2-acylglycerophosphoethanolamine, n-C16:1), EC 3.1.1.5
   H2O + 2-Acyl-sn-glycero-3-phosphoethanolamine hexadec-9-enoyl => H+ + Glycerophosphoethanolamine + hexadecenoate  (cytosol)

345. Lysophospholipase L2 (2-acylglycerophosphoethanolamine, n-C18:0), EC 3.1.1.5
   H2O + 2-Acyl-sn-glycero-3-phosphoethanolamine (n-C18:0) => H+ + Glycerophosphoethanolamine + ocdca  (cytosol)

346. Lysophospholipase L2 (2-acylglycerophosphoethanolamine, n-C18:1), EC 3.1.1.5
   H2O + 2-Acyl-sn-glycero-3-phosphoethanolamine octadec-11-enoyl => H+ + Glycerophosphoethanolamine + octadecenoate  (cytosol)

347. Lysophospholipase L2 (2-acylglycerophosphoglycerol, n-C12:0), EC 3.1.1.5
   H2O + 2-Acyl-sn-glycero-3-phosphoglycerol dodecanoyl => H+ + ddca + Glycerophosphoglycerol  (cytosol)

348. Lysophospholipase L2 (2-acylglycerophosphoglycerol, n-C14:0), EC 3.1.1.5
   H2O + 2-Acyl-sn-glycero-3-phosphoglycerol tetradecanoyl => H+ + Glycerophosphoglycerol + Myristic acid  (cytosol)

349. Lysophospholipase L2 (2-acylglycerophosphoglycerol, n-C14:1), EC 3.1.1.5
   H2O + 2-Acyl-sn-glycero-3-phosphoglycerol tetradec-7-enoyl => H+ + Glycerophosphoglycerol + tetradecenoate  (cytosol)

350. Lysophospholipase L2 (2-acylglycerophosphoglycerol, n-C16:0), EC 3.1.1.5
   H2O + 2-Acyl-sn-glycero-3-phosphoglycerol hexadecanoyl => H+ + Palmitate + Glycerophosphoglycerol  (cytosol)

351. Lysophospholipase L2 (2-acylglycerophosphoglycerol, n-C16:1), EC 3.1.1.5
   H2O + 2-Acyl-sn-glycero-3-phosphoglycerol hexadec-9-enoyl => H+ + Glycerophosphoglycerol + hexadecenoate  (cytosol)

352. Lysophospholipase L2 (2-acylglycerophosphoglycerol, n-C18:0), EC 3.1.1.5
   H2O + 2-Acyl-sn-glycero-3-phosphoglycerol octadecanoyl => H+ + ocdca + Glycerophosphoglycerol  (cytosol)

353. Lysophospholipase L2 (2-acylglycerophosphoglycerol, n-C18:1), EC 3.1.1.5
   H2O + 2-Acyl-sn-glycero-3-phosphoglycerol octadec-11-enoyl => H+ + Glycerophosphoglycerol + octadecenoate  (cytosol)

354. Lysyl-tRNA synthetase, EC 6.1.1.6
   ATP + L-Lysine + H+ + tRNA(Lys) => PPi + AMP + L-Lysine-tRNA (Lys)  (cytosol)

355. murein L,D-carboxypeptidase (murein5px4p) (periplasm), EC 3.4.17.13
   H2O + two disacharide linked murein units, pentapeptide crosslinked tetrapeptide (A2pm->D-ala) (middle of chain) <=> Ala-Ala + two disacharide linked murein units, tripeptide crosslinked tetrapeptide (A2pm->D-ala) (middle of chain)  (cytosol)

356. murein L,D-carboxypeptidase (murein5p5p) (periplasm), EC 3.4.17.13
   H2O + two linked disacharide pentapeptide murein units (uncrosslinked, middle of chain) <=> Ala-Ala + two linked disacharide pentapeptide and tripeptide murein units (uncrosslinked, middle of chain)  (cytosol)

357. 5'-nucleotidase (dIMP), EC 3.1.3.5
   H2O + dIMP => Phosphate + H+ + Deoxyinosine  (cytosol)

358. Nucleoside triphosphate tripolyhydrolase, EC 3.1.5.1
   H2O + GTP => H+ + Guanosine + Triphosphate  (cytosol)

359. phosphatidylglycerol phosphate phosphatase (n-C14:0), EC 3.1.3.27
   H2O + Phosphatidylglycerophosphate didodecanoyl => Phosphate + H+ + Phosphatidylglycerol didodecanoyl  (cytosol)

360. phosphatidylglycerol phosphate phosphatase (n-C14:0), EC 3.1.3.27
   H2O + Phosphatidylglycerophosphate ditetradecanoyl => Phosphate + H+ + Phosphatidylglycerol ditetradecanoyl  (cytosol)

361. phosphatidylglycerol phosphate phosphatase (n-C14:1), EC 3.1.3.27
   H2O + Phosphatidylglycerophosphate ditetradec-7-enoyl => Phosphate + H+ + Phosphatidylglycerol ditetradec-7-enoyl  (cytosol)

362. phosphatidylglycerol phosphate phosphatase (n-C16:0), EC 3.1.3.27
   H2O + Phosphatidylglycerophosphate dihexadecanoyl => Phosphate + H+ + Phosphatidylglycerol dihexadecanoyl  (cytosol)

363. phosphatidylglycerol phosphate phosphatase (n-C16:1), EC 3.1.3.27
   H2O + Phosphatidylglycerophosphate dihexadec-9-enoyl => Phosphate + H+ + Phosphatidylglycerol dihexadec-9-enoyl  (cytosol)

364. phosphatidylglycerol phosphate phosphatase (n-C18:0), EC 3.1.3.27
   H2O + Phosphatidylglycerophosphate dioctadecanoyl => Phosphate + H+ + Phosphatidylglycerol dioctadecanoyl  (cytosol)

365. phosphatidylglycerol phosphate phosphatase (n-C18:1), EC 3.1.3.27
   H2O + Phosphatidylglycerophosphate dioctadec-11-enoyl => Phosphate + H+ + Phosphatidylglycerol dioctadec-11-enoyl  (cytosol)

366. UDP-N-acetyl-D-glucosamine pyrophosphohydrolase (periplasm), EC 3.6.1.45
   H2O + UDP-N-acetylglucosamine => UMP + N-Acetyl-D-glucosamine1-phosphate  (cytosol)

367. N-acetyl-D-glucosamine 1-phosphatase (periplasm), EC 3.1.3.10
   H2O + N-Acetyl-D-glucosamine1-phosphate => Phosphate + H+ + N-Acetyl-D-glucosamine  (cytosol)

368. ATP:N-acetyl-D-glucosamine 1-phosphotransferase, EC 2.7.1.162
   ATP + N-Acetyl-D-glucosamine <=> ADP + N-Acetyl-D-glucosamine1-phosphate  (cytosol)

369. UDPgalactose pyrophosphohydrolase, EC 3.6.1.45
   H2O + UDP-galactose => UMP + D-Galactose 1-phosphate  (cytosol)

370. D-galactose 1-phosphatase, EC 3.1.3.10
   H2O + D-Galactose 1-phosphate => Phosphate + H+ + Galactose  (cytosol)

371. UDP-D-glucuronate pyrophosphohydrolase (periplasm), EC 3.6.1.45
   H2O + UDPglucuronate => UMP + D-Glucuronate 1-phosphate  (cytosol)

372. L-sorbitol dehydrogenase (L-sorbose-producing), EC 1.1.1.14
   NADH + H+ + L-Sorbose => NAD + D-Gulitol  (cytosol)

373. 1,4-alpha-glucan branching enzyme, EC 2.4.1.18
   Amylose <=> Glycogen  (cytosol)

374. cpd00155 phosphorylase, EC 2.4.1.1
   Phosphate + H+ + Glycogen <=> Glucose-1-phosphate + glycogen(n-1)  (cytosol)

375. glycogen phosphorylase, EC 2.4.1.1
   Phosphate + H+ + branching glycogen <=> Glucose-1-phosphate + glycogen(n-1)branch  (cytosol)

376. glycogen synthase (ADPGlc), EC 2.4.1.21
   ADPglucose + glycogen(n-1) <=> ADP + Glycogen  (cytosol)

377. 1,4-alpha-glucan branching enzyme (glycogen -> bglycogen), EC 2.4.1.18
   Glycogen <=> branching glycogen  (cytosol)

378. glycogen synthase (UDPGlc), EC 2.4.1.11
   UDP-glucose + glycogen(n-1) <=> UDP + Glycogen  (cytosol)

379. fatty-acid--CoA ligase (n-C26:0), peroxisomal, EC 6.2.1.3
   ATP + CoA + H+ + hexacosanoate => PPi + AMP + Hexacosanoyl-CoA  (cytosol)

380. fatty-acid--CoA ligase (n-C24:0), peroxisomal, EC 6.2.1.3
   ATP + CoA + H+ + tetracosanoate => PPi + AMP + Lignoceroyl-CoA  (cytosol)

381. fatty-acid--CoA ligase (octadecynoate), EC 6.2.1.3
   ATP + CoA + H+ + octadecynoate => PPi + AMP + Octadecynoyl-CoA  (cytosol)

382. NADH dehydrogenase, mitochondrial, EC 1.6.99.3
   NADH + H+ + Ubiquinone-6 => NAD + Ubiquinol-6  (cytosol)

383. 4-amino-5-hydroxymethyl-2-methylpyrimidine synthetase
   AIR => Phosphate + Glycolaldehyde + Toxopyrimidine  (cytosol)

384. cytosine 5-methyltransferase, EC 2.1.1.37
   S-Adenosyl-L-methionine + Cytosine => S-Adenosyl-homocysteine + H+ + 5-Methylcytosine  (cytosol)

385. dihydroxy-acid dehydratase (2,3-dihydroxy-3-methylpentanoate), EC 4.2.1.9
   2,3-Dihydroxy-3-methylvalerate => H2O + (R)-2-Oxo-3-methylpentanoate  (cytosol)

386. alpha-amylase, EC 3.2.1.1
   Starch <=> Dextrin  (cytosol)

387. alpha-N-arabinofuranosidase, EC 3.2.1.55
   2 H2O + Arabinan <=> 3 L-Arabinose  (cytosol)

388. 3-phytase, EC 3.1.3.8
   H2O + Phytate => Phosphate + H+ + Inositol 1,3,4,5,6-pentakisphosphate  (cytosol)

389. xylan 1,4-beta-xylosidase, EC 3.2.1.37
   H2O + 1,4-beta-D-Xylan <=> Xylose  (cytosol)

390. dCMP deaminase (CMP), EC 3.5.4.12
   H2O + CMP + H+ => NH3 + UMP  (cytosol)

391. NAD kinase (GTP), EC 2.7.1.23
   NAD + GTP => NADP + GDP  (cytosol)

392. NAD kinase (dGTP), EC 2.7.1.23
   NAD + dGTP => NADP + dGDP  (cytosol)

393. NAD kinase (dTTP), EC 2.7.1.23
   NAD + TTP => NADP + dTDP  (cytosol)

394. cob(I)alamin adenosyltransferase, EC 2.5.1.17
   H2O + ATP + Cbl <=> Phosphate + PPi + Calomide  (cytosol)

395. Phosphatidylglycerol phosphate phosphatase (Ecoli), EC 3.1.3.27
   H2O + Phosphatidylglycerophosphate => Phosphate + H+ + Phospatidylglycerol (Ecoli)  (cytosol)

396. CDP-glycerol:poly(glycerophosphate) glycerophosphotransferase, EC 2.7.8.12
   45 CDPglycerol + N-Acetyl-beta-D-mannosaminyl-1,4-N-acetyl-D- glucosaminyldiphosphoundecaprenol => 45 CMP + Prenol-45n teichoic acid  (cytosol)

397. Teichoic acid (unsubstituted) export, EC 3.6.3.40
   Prenol-45n teichoic acid + Peptidoglycan polymer (n-1 subunits) => Undecaprenylphosphate + glycerol teichoic acid (n=45), linked, unsubstituted  (cytosol)

398. Teichoic acid (D-alanine substituted) export, EC 3.6.3.40
   Prenol-45n teichoic acid-alanine substituted + Peptidoglycan polymer (n-1 subunits) => Undecaprenylphosphate + glycerol teichoic acid (n=45), linked, D-ala substituted  (cytosol)

399. isoheptadecanoyl-phosphatidylserine decarboxylase, EC 4.1.1.65
   CO2 + Diisoheptadecanoylphosphatidylethanolamine => 2 H+ + Diisoheptadecanoylphosphatidylserine  (cytosol)

400. anteisoheptadecanoyl-phosphatidylserine decarboxylase, EC 4.1.1.65
   CO2 + Dianteisoheptadecanoylphosphatidylethanolamine => 2 H+ + Dianteisoheptadecanoylphosphatidylserine  (cytosol)

401. isotetradecanoyl-phosphatidylserine decarboxylase, EC 4.1.1.65
   CO2 + Diisotetradecanoylphosphatidylethanolamine => 2 H+ + Diisotetradecanoylphosphatidylserine  (cytosol)

402. isopentadecanoyl-phosphatidylserine decarboxylase, EC 4.1.1.65
   CO2 + Diisopentadecanoylphosphatidylethanolamine => 2 H+ + Diisopentadecanoylphosphatidylserine  (cytosol)

403. anteisopentadecanoyl-phosphatidylserine decarboxylase, EC 4.1.1.65
   CO2 + Dianteisopentadecanoylphosphatidylethanolamine => 2 H+ + Dianteisopentadecanoylphosphatidylserine  (cytosol)

404. isohexadecanoyl-phosphatidylserine decarboxylase, EC 4.1.1.65
   CO2 + Diisohexadecanoylphosphatidylethanolamine => 2 H+ + Diisohexadecanoylphosphatidylserine  (cytosol)

405. isoheptadecanoyl-Diacylglycerol kinase, EC 2.7.1.107
   ATP + 1,2-Diisoheptadecanoyl-sn-glycerol => ADP + 1,2-diisoheptadecanoyl-sn-glycerol 3-phosphate  (cytosol)

406. anteisoheptadecanoyl-Diacylglycerol kinase, EC 2.7.1.107
   ATP + 1,2-Dianteisoheptadecanoyl-sn-glycerol => ADP + 1,2-dianteisoheptadecanoyl-sn-glycerol 3-phosphate  (cytosol)

407. isotetradecanoyl-Diacylglycerol kinase, EC 2.7.1.107
   ATP + 1,2-Diisotetradecanoyl-sn-glycerol => ADP + 1,2-diisotetradecanoyl-sn-glycerol 3-phosphate  (cytosol)

408. isopentadecanoyl-Diacylglycerol kinase, EC 2.7.1.107
   ATP + 1,2-Diisopentadecanoyl-sn-glycerol => ADP + 1,2-diisopentadecanoyl-sn-glycerol 3-phosphate  (cytosol)

409. anteisopentadecanoyl-Diacylglycerol kinase, EC 2.7.1.107
   ATP + 1,2-Dianteisopentadecanoyl-sn-glycerol => ADP + 1,2-dianteisopentadecanoyl-sn-glycerol 3-phosphate  (cytosol)

410. isohexadecanoyl-Diacylglycerol kinase, EC 2.7.1.107
   ATP + 1,2-Diisohexadecanoyl-sn-glycerol => ADP + 1,2-diisohexadecanoyl-sn-glycerol 3-phosphate  (cytosol)

411. isoheptadecanoyl-Phosphatidylglycerophosphate phosphohydrolase, EC 3.1.3.27
   H2O + Diisoheptadecanoylphosphatidylglycerophosphate => Phosphate + H+ + Diisoheptadecanoylphosphatidylglycerol  (cytosol)

412. anteisoheptadecanoyl-Phosphatidylglycerophosphate phosphohydrolase, EC 3.1.3.27
   H2O + Dianteisoheptadecanoylphosphatidylglycerophosphate => Phosphate + H+ + Dianteisoheptadecanoylphosphatidylglycerol  (cytosol)

413. isotetradecanoyl-Phosphatidylglycerophosphate phosphohydrolase, EC 3.1.3.27
   H2O + Diisotetradecanoylphosphatidylglycerophosphate => Phosphate + H+ + Diisotetradecanoylphosphatidylglycerol  (cytosol)

414. isopentadecanoyl-Phosphatidylglycerophosphate phosphohydrolase, EC 3.1.3.27
   H2O + Diisopentadecanoylphosphatidylglycerophosphate => Phosphate + H+ + Diisopentadecanoylphosphatidylglycerol  (cytosol)

415. anteisopentadecanoyl-Phosphatidylglycerophosphate phosphohydrolase, EC 3.1.3.27
   H2O + Dianteisopentadecanoylphosphatidylglycerophosphate => Phosphate + H+ + Dianteisopentadecanoylphosphatidylglycerol  (cytosol)

416. isohexadecanoyl-Phosphatidylglycerophosphate phosphohydrolase, EC 3.1.3.27
   H2O + Diisohexadecanoylphosphatidylglycerophosphate => Phosphate + H+ + Diisohexadecanoylphosphatidylglycerol  (cytosol)

417. palmitoyl-lipoteichoic acid synthesis (n=24), linked, unsubstituted, EC 2.7.8.12
   24 CDPglycerol + Diglucosyl-1,2 dipalmitoylglycerol => 24 CMP + Palmitoyllipoteichoic acid (n=24), linked, unsubstituted  (cytosol)

418. myristoyl-lipoteichoic acid synthesis (n=24), linked, unsubstituted, EC 2.7.8.12
   24 CDPglycerol + Diglucosyl-1,2 dimyristoylglycerol => 24 CMP + Myristoyllipoteichoic acid (n=24), linked, unsubstituted  (cytosol)

419. stearoyl-lipoteichoic acid synthesis (n=24), linked, unsubstituted, EC 2.7.8.12
   24 CDPglycerol + Diglucosyl-1,2 distearoylglycerol => 24 CMP + Stearoyllipoteichoic acid (n=24), linked, unsubstituted  (cytosol)

420. isoheptadecanoyl-lipoteichoic acid synthesis (n=24), linked, unsubstituted, EC 2.7.8.12
   24 CDPglycerol + Diglucosyl-1,2 diisoheptadecanoylglycerol => 24 CMP + Isoheptadecanoyllipoteichoic acid (n=24), linked, unsubstituted  (cytosol)

421. anteisoheptadecanoyl-lipoteichoic acid synthesis (n=24), linked, unsubstituted, EC 2.7.8.12
   24 CDPglycerol + Diglucosyl-1,2 dianteisoheptadecanoylglycerol => 24 CMP + Anteisoheptadecanoyllipoteichoic acid (n=24), linked, unsubstituted  (cytosol)

422. isotetradecanoyl-lipoteichoic acid synthesis (n=24), linked, unsubstituted, EC 2.7.8.12
   24 CDPglycerol + Diglucosyl-1,2 diisotetradecanoylglycerol => 24 CMP + Isotetradecanoyllipoteichoic acid (n=24), linked, unsubstituted  (cytosol)

423. isopentadecanoyl-lipoteichoic acid synthesis (n=24), linked, unsubstituted, EC 2.7.8.12
   24 CDPglycerol + Diglucosyl-1,2 diisopentadecanoylglycerol => 24 CMP + Isopentadecanoyllipoteichoic acid (n=24), linked, unsubstituted  (cytosol)

424. anteisopentadecanoyl-lipoteichoic acid synthesis (n=24), linked, unsubstituted, EC 2.7.8.12
   24 CDPglycerol + Diglucosyl-1,2 dianteisopentadecanoylglycerol => 24 CMP + Anteisopentadecanoyllipoteichoic acid (n=24), linked, unsubstituted  (cytosol)

425. isohexadecanoyl-lipoteichoic acid synthesis (n=24), linked, unsubstituted, EC 2.7.8.12
   24 CDPglycerol + Diglucosyl-1,2 diisohexadecanoylglycerol => 24 CMP + Isohexadecanoyllipoteichoic acid (n=24), linked, unsubstituted  (cytosol)

426. S-Adenosyl-L-methionine:tRNA (uracil-5-)-methyltransferase, EC 2.1.1.35
   S-Adenosyl-L-methionine + tRNA uridine => S-Adenosyl-homocysteine + H+ + tRNA containing thymine  (cytosol)

427. S-Adenosyl-L-methionine:tRNA (guanine-N1-)-methyltransferase, EC 2.1.1.31
   S-Adenosyl-L-methionine + tRNA guanine => S-Adenosyl-homocysteine + H+ + tRNA containing N1-methylguanine  (cytosol)

428. S-Adenosyl-L-methionine:tRNA (guanine-N7-)-methyltransferase, EC 2.1.1.33
   S-Adenosyl-L-methionine + tRNA guanine => S-Adenosyl-homocysteine + tRNA containing N7-methylguanine  (cytosol)

429. S-Adenosyl-L-methionine:tRNA (guanosine-2'-O-)-methyltransferase, EC 2.1.1.34
   S-Adenosyl-L-methionine + tRNA guanine => S-Adenosyl-homocysteine + H+ + tRNA containing 2'-O-methylguanosine  (cytosol)

430. 4-(phosphonooxy)threonine:NAD oxidoreductase, EC 1.1.1.262
   NAD + 4-(Phosphonooxy)-threonine <=> NADH + CO2 + 3-Amino-2-oxopropyl phosphate  (cytosol)

431. S-Adenosyl-L-methionine:tRNA (uracil-5-)-methyltransferase, EC 2.1.1.35
   S-Adenosyl-L-methionine + tRNA UpsiC => S-Adenosyl-homocysteine + H+ + tRNA TpsiC  (cytosol)

432. ferrochelatase
   Fe2+ + Protoporphyrin <=> Heme + 2 H+  (cytosol)

433. adenine phosphoribosyltransferase, EC 2.4.2.7
   PPi + AICAR <=> PRPP + C04051  (cytosol)

434. 3-Hydroxybutyryl-CoA-hydratase
   H2O + Crotonyl-CoA <=> 3-Hydroxybutyryl-CoA  (cytosol)

435. 3-Hydroxybutyryl-CoA-reductase
   NAD + 3-Hydroxybutyryl-CoA <=> NADH + H+ + Acetoacetyl-CoA  (cytosol)

436. ferredoxin-NADP reductase, EC 1.18.1.2
   NADP + H+ + ferrodoxin (reduced form 4:2) <=> NADPH + ferrodoxin (oxidized form 4:2)  (cytosol)

437. NADH dehydrogenase (methylmenaquinone7 & no proton), EC 1.6.99.3
   NADH + H+ + methylmenaquinone 7 => NAD + methymenaquinol 7  (cytosol)

438. proline oxidase, EC 1.5.1.2
   L-Proline + Ubiquinone-8 => H+ + 1-Pyrroline-5-carboxylate + Ubiquinol-8  (cytosol)

439. Spermidine dehydrogenase
   4-Aminobutanal + 1,3-Propanediamine + FADH2 => H2O + FAD + Spermidine  (cytosol)

440. Peptidoglycan subunit synthesis
   2 Undecaprenyl-diphospho-N-acetylmuramoyl--N-acetylglucosamine-L-ala-D-glu-meso-2-6-diaminopimeloyl-D-ala-D-ala => 2 H+ + 2 Bactoprenyl diphosphate + two linked disacharide pentapeptide murein units (uncrosslinked, middle of chain)  (cytosol)

441. ATP:N-acetyl-D-hexosamine 1-phosphotransferase, EC 2.7.1.162
   ATP + N-Acetyl-D-hexosamine <=> ADP + N-Acetyl-alpha-D-hexosamine 1-phosphate  (cytosol)

442. [enzyme]-S-sulfanylcysteine:tRNA-uridine sulfurtransferase(ATP-hydrolysing), EC 2.8.1.4
   ATP + tRNA uridine + C15812 <=> PPi + AMP + C15811 + tRNA containing s2U  (cytosol)